Pathway: Biosynthesis of nucleotide sugars - Cylindrospermopsis curvispora
KEGG pathway ccur01250
Organism: Cylindrospermopsis curvispora (Prokaryotes > Bacteria > Cyanobacteriota > Raphidiopsis)
The steps and any description are KEGG's general ones. This genome's genes are matched to them by orthology.
Only part of this genome's gene assignments is listed here.
Class: Pathway map

[UDP-MurNAc biosynthesis, Fru-6P => UDP-MurNAc (module M00995, complete in this genome)]
(1) D-Fructose 6-phosphate => D-Glucosamine 6-phosphate. L-Glutamine + D-Fructose 6-phosphate <=> L-Glutamate + D-Glucosamine 6-phosphate (R00768, EC 2.6.1.16). Catalysed by glutamine---fructose-6-phosphate transaminase (isomerizing): glmS (IAR63_03275).
(2) D-Glucosamine 6-phosphate => alpha-D-Glucosamine 1-phosphate. alpha-D-Glucosamine 1-phosphate <=> D-Glucosamine 6-phosphate (R02060, EC 5.4.2.10). Catalysed by phosphoglucosamine mutase: IAR63_15845.
(3) alpha-D-Glucosamine 1-phosphate => N-Acetyl-alpha-D-glucosamine 1-phosphate. Acetyl-CoA + alpha-D-Glucosamine 1-phosphate <=> CoA + N-Acetyl-alpha-D-glucosamine 1-phosphate (R05332, EC 2.3.1.157). Catalysed by bifunctional UDP-N-acetylglucosamine pyrophosphorylase / glucosamine-1-phosphate N-acetyltransferase: glmU (IAR63_09500).
(4) N-Acetyl-alpha-D-glucosamine 1-phosphate => UDP-N-acetyl-alpha-D-glucosamine. UTP + N-Acetyl-alpha-D-glucosamine 1-phosphate <=> Diphosphate + UDP-N-acetyl-alpha-D-glucosamine (R00416, EC 2.7.7.23). Catalysed by bifunctional UDP-N-acetylglucosamine pyrophosphorylase / glucosamine-1-phosphate N-acetyltransferase: glmU.
(5) UDP-N-acetyl-alpha-D-glucosamine => UDP-N-acetyl-3-(1-carboxyvinyl)-D-glucosamine. Phosphoenolpyruvate + UDP-N-acetyl-alpha-D-glucosamine <=> UDP-N-acetyl-3-(1-carboxyvinyl)-D-glucosamine + Orthophosphate (R00660, EC 2.5.1.7). Catalysed by UDP-N-acetylglucosamine 1-carboxyvinyltransferase: murA (IAR63_05155).
(6) UDP-N-acetyl-3-(1-carboxyvinyl)-D-glucosamine => UDP-N-acetylmuramate. UDP-N-acetylmuramate + NAD+ <=> UDP-N-acetyl-3-(1-carboxyvinyl)-D-glucosamine + NADH + H+ (R03191, EC 1.3.1.98). Catalysed by UDP-N-acetylmuramate dehydrogenase: murB (IAR63_07455). Alternatively: UDP-N-acetylmuramate + NADP+ <=> UDP-N-acetyl-3-(1-carboxyvinyl)-D-glucosamine + NADPH + H+ (R03192, EC 1.3.1.98). Catalysed by UDP-N-acetylmuramate dehydrogenase: murB.

[dTDP-L-Rha biosynthesis, Glc-1P => dTDP-L-Rha (module M00793, complete in this genome)]
(1) D-Glucose 1-phosphate => dTDP-glucose. dTTP + D-Glucose 1-phosphate <=> Diphosphate + dTDP-glucose (R02328, EC 2.7.7.24). Catalysed by glucose-1-phosphate thymidylyltransferase: rfbA (IAR63_05505).
(2) dTDP-glucose => dTDP-4-oxo-6-deoxy-D-glucose. dTDP-glucose <=> dTDP-4-oxo-6-deoxy-D-glucose + H2O (R06513, EC 4.2.1.46). Catalysed by dTDP-glucose 4,6-dehydratase: rfbB (IAR63_05500).
(3) dTDP-4-oxo-6-deoxy-D-glucose <=> dTDP-4-dehydro-beta-L-rhamnose (R06514, EC 5.1.3.13). Catalysed by dTDP-4-dehydrorhamnose 3,5-epimerase: rfbC (IAR63_00250), IAR63_02165, rfbC (IAR63_05510).
(4) dTDP-4-dehydro-beta-L-rhamnose => dTDP-L-rhamnose. dTDP-L-rhamnose + NADP+ <=> dTDP-4-dehydro-beta-L-rhamnose + NADPH + H+ (R02777, EC 1.1.1.133). Catalysed by dTDP-4-dehydrorhamnose reductase: rfbD (IAR63_05515).

[GDP-Man biosynthesis, Fru-6P => GDP-Man (module M01000, complete in this genome)]
(1) D-Fructose 6-phosphate <=> D-Mannose 6-phosphate. D-Mannose 6-phosphate <=> D-Fructose 6-phosphate (R00772, EC 5.3.1.8). Catalysed by mannose-6-phosphate isomerase: IAR63_15145.
(2) D-Mannose 6-phosphate <=> D-Mannose 1-phosphate (R01818, EC 5.4.2.8). Catalysed by mannose-1-phosphate guanylyltransferase / phosphomannomutase: IAR63_07395.
(3) D-Mannose 1-phosphate => GDP-mannose. GTP + D-Mannose 1-phosphate <=> Diphosphate + GDP-mannose (R00885, EC 2.7.7.13). Catalysed by mannose-1-phosphate guanylyltransferase: IAR63_08820; mannose-1-phosphate guanylyltransferase: IAR63_13070; mannose-1-phosphate guanylyltransferase / phosphomannomutase: IAR63_07395.

[GDP-L-Fuc biosynthesis, GDP-Man => GDP-L-Fuc (module M01016, complete in this genome)]
(1) GDP-mannose => GDP-4-dehydro-6-deoxy-D-mannose. GDP-mannose <=> GDP-4-dehydro-6-deoxy-D-mannose + H2O (R00888, EC 4.2.1.47). Catalysed by GDPmannose 4,6-dehydratase: IAR63_02820, gmd (IAR63_16775).
(2) GDP-4-dehydro-6-deoxy-D-mannose => GDP-L-fucose. GDP-L-fucose + NADP+ <=> GDP-4-dehydro-6-deoxy-D-mannose + NADPH + H+ (R05692, EC 1.1.1.271). Catalysed by GDP-L-fucose synthase: IAR63_16780.

[UDP-GlcA/GalA biosynthesis, UDP-Glc => UDP-GlcA => UDP-GalA (module M00999, complete in this genome)]
(1) UDP-glucose => UDP-glucuronate. UDP-glucose + H2O + 2 NAD+ <=> UDP-glucuronate + 2 NADH + 2 H+ (R00286, EC 1.1.1.22). Catalysed by UDPglucose 6-dehydrogenase: IAR63_00470.
(2) UDP-glucuronate <=> UDP-D-galacturonate (R01385, EC 5.1.3.6). Catalysed by UDP-glucuronate 4-epimerase: IAR63_00585.

[UDP-ManNAcA biosynthesis, UDP-GlcNAc => UDP-ManNAcA (module M01014, complete in this genome)]
(1) UDP-N-acetyl-alpha-D-glucosamine <=> UDP-N-acetyl-D-mannosamine (R00420, EC 5.1.3.14). Catalysed by UDP-N-acetylglucosamine 2-epimerase (non-hydrolysing): wecB (IAR63_06755).
(2) UDP-N-acetyl-D-mannosamine => UDP-N-acetyl-D-mannosaminouronate. UDP-N-acetyl-D-mannosamine + 2 NAD+ + H2O <=> UDP-N-acetyl-D-mannosaminouronate + 2 NADH + 2 H+ (R03317, EC 1.1.1.336). Catalysed by UDP-N-acetyl-D-mannosaminuronic acid dehydrogenase: wecC (IAR63_02025).

[UDP-Galf biosynthesis, UDP-Glc => UDP-Galf (module M01004, complete in this genome)]
(1) UDP-glucose <=> UDP-alpha-D-galactose (R00291, EC 5.1.3.2). Catalysed by UDP-glucose 4-epimerase: galE (IAR63_01945), galE (IAR63_16250).
(2) UDP-alpha-D-galactose <=> UDP-alpha-D-galactofuranose (R00505, EC 5.4.99.9). Catalysed by UDP-galactopyranose mutase: glf (IAR63_13895), glf (IAR63_16400).

[CDP-Tyv biosynthesis, Glc-1P => CDP-Par => CDP-Tyv (module M01029, partly present)]
(1) D-Glucose 1-phosphate => CDP-glucose. CTP + D-Glucose 1-phosphate <=> Diphosphate + CDP-glucose (R00956, EC 2.7.7.33). Catalysed by glucose-1-phosphate cytidylyltransferase: rfbF (IAR63_00225), rfbF (IAR63_02175).
(2) CDP-glucose => CDP-4-dehydro-6-deoxy-D-glucose. CDP-glucose <=> CDP-4-dehydro-6-deoxy-D-glucose + H2O (R02426, EC 4.2.1.45). Catalysed by CDP-glucose 4,6-dehydratase: rfbG (IAR63_02170).
(3) CDP-4-dehydro-6-deoxy-D-glucose => CDP-4-dehydro-3,6-dideoxy-D-glucose. Reaction R03391 or R03392.
(4) CDP-4-dehydro-3,6-dideoxy-D-glucose => CDP-3,6-dideoxy-D-glucose. Reaction R04265.
(5) CDP-3,6-dideoxy-D-glucose <=> CDP-3,6-dideoxy-D-mannose (R04266, EC 5.1.3.10). Catalysed by CDP-paratose 2-epimerase: IAR63_02080, IAR63_16530, IAR63_17095.

[UDP-Glc biosynthesis, Glc => UDP-Glc (module M00549, partly present)]
(1) alpha-D-Glucose => alpha-D-Glucose 6-phosphate. ATP + alpha-D-Glucose <=> ADP + alpha-D-Glucose 6-phosphate (R01786, EC 2.7.1.2). Catalysed by glucokinase: IAR63_06350; glucokinase: IAR63_06080, IAR63_10995.
(2) alpha-D-Glucose 6-phosphate => D-Glucose 1-phosphate. Reaction R00959.
(3) D-Glucose 1-phosphate => UDP-glucose. UTP + D-Glucose 1-phosphate <=> Diphosphate + UDP-glucose (R00289, EC 2.7.7.9). Catalysed by UTP---glucose-1-phosphate uridylyltransferase: IAR63_08820.

[Further reactions]
  1,6-Anhydro-N-acetyl-beta-muramate => N-Acetylmuramic acid 6-phosphate. ATP + 1,6-Anhydro-N-acetyl-beta-muramate + H2O <=> ADP + N-Acetylmuramic acid 6-phosphate (R12755, EC 2.7.1.170). Catalysed by anhydro-N-acetylmuramic acid kinase: IAR63_16940.
  dTDP-4-oxo-6-deoxy-D-glucose => dTDP-4-amino-4,6-dideoxy-D-galactose. dTDP-4-amino-4,6-dideoxy-D-galactose + 2-Oxoglutarate <=> dTDP-4-oxo-6-deoxy-D-glucose + L-Glutamate (R04438, EC 2.6.1.59). Catalysed by dTDP-4-amino-4,6-dideoxygalactose transaminase: rffA (IAR63_02465).
  UDP-glucuronate => UDP-D-xylose. UDP-glucuronate <=> UDP-D-xylose + CO2 (R01384, EC 4.1.1.35). Catalysed by UDP-glucuronate decarboxylase: IAR63_00465.
  D-Glucose 1-phosphate => ADP-glucose. ATP + D-Glucose 1-phosphate <=> Diphosphate + ADP-glucose (R00948, EC 2.7.7.27). Catalysed by glucose-1-phosphate adenylyltransferase: IAR63_03070.
  alpha-D-Glucose 6-phosphate <=> D-Fructose 6-phosphate (R13199, EC 5.3.1.9). Catalysed by glucose-6-phosphate isomerase: IAR63_01400.
  UDP-glucose => UDP-6-sulfoquinovose. UDP-glucose + Sulfite <=> UDP-6-sulfoquinovose + H2O (R05775, EC 3.13.1.1). Catalysed by UDP-sulfoquinovose synthase: IAR63_14165.
  UDP-L-arabinose <=> UDP-L-arabinofuranose (R09009, EC 5.4.99.9). Catalysed by UDP-galactopyranose mutase: glf.
  D-Fructose => D-Fructose 6-phosphate. ATP + D-Fructose <=> ADP + D-Fructose 6-phosphate (R00760, EC 2.7.1.4). Catalysed by fructokinase: IAR63_00610.

[Modules complete in this genome]
  dTDP-L-Rha biosynthesis, Glc-1P => dTDP-L-Rha (M00793)
  UDP-GlcNAc biosynthesis, prokaryotes, Fru-6P => UDP-GlcNAc (M00909)
  UDP-MurNAc biosynthesis, Fru-6P => UDP-MurNAc (M00995)
  GDP-L-Fuc biosynthesis, GDP-Man => GDP-L-Fuc (M01016)
  UDP-GlcA/GalA biosynthesis, UDP-Glc => UDP-GlcA => UDP-GalA (M00999)
  UDP-ManNAcA biosynthesis, UDP-GlcNAc => UDP-ManNAcA (M01014)
  UDP-Galf biosynthesis, UDP-Glc => UDP-Galf (M01004)
  GDP-Man biosynthesis, Fru-6P => GDP-Man (M01000)
